Context-specific HBEC model from Recon3D via FASTCORE (MSBIDynamics/HMPV-Host-VBOF): Transport, mitochondrial (part 1 of 2)
Organism: Homo sapiens
248 reactions and 45 genes.

- 10-Formyltetrahydrofolate-[Glu](7) [mitochondrion] → 10-Formyltetrahydrofolate-[Glu](7) [cytoplasm]. 7-Glutamyl-10Fthf Transport, Mitochondrial, no gene assigned. PMID 11375437. mechanism is unknown IT
- 24R,25-Dihyoxyvitamin D2 [mitochondrion] → 24R,25-Dihyoxyvitamin D2 [cytoplasm]. 24, 25-Dihydroxyvitamin D2 Transport from Mitochondria, no gene assigned.
- (24R)-24,25-Dihydroxycalciol [mitochondrion] → (24R)-24,25-Dihydroxycalciol [cytoplasm]. 24, 25-Dihydroxyvitamin D3 Transport from Mitochondria, no gene assigned.
- 25-Hydroxyvitamin D2 [cytoplasm] → 25-Hydroxyvitamin D2 [mitochondrion]. 25-Hydroxyvitamin D2 Transport in Mitochondria, no gene assigned.
- (S)-3-Aminoisobutyric Acid [mitochondrion] → (S)-3-Aminoisobutyric Acid [cytoplasm]. 3-Amino-Isobutyrate Transport, Mitochondrial, encoded by ABAT or ABAT.
- 4-Aminobutanoate [cytoplasm] ⇌ 4-Aminobutanoate [mitochondrion]. 4-Aminobutanoate Mitochondrial Transport via Diffusion, no gene assigned. PMID 10407778.
- Heptaglutamyl Folate (Dhf) [mitochondrion] → Heptaglutamyl Folate (Dhf) [cytoplasm]. 7-Glutamyl-Dhf Transport, M Mitochondrial, no gene assigned. PMID 11375437. unknown mechanism. IT
- Heptaglutamyl Folate (Thf) [mitochondrion] → Heptaglutamyl Folate (Thf) [cytoplasm]. 7-Glutamyl-Thf Transport, M Mitochondrial, no gene assigned. PMID 11375437. unknown mechanism. IT
- H+ [cytoplasm] + Acetoacetate [cytoplasm] ⇌ H+ [mitochondrion] + Acetoacetate [mitochondrion]. Acetoacetate Mitochondrial Transport via H+ Symport, encoded by SLC16A1. PMID 28726, 627555. IT, TDV changed name from "tm2" to "t2m" - NCD
- Acetaldehyde [mitochondrion] ⇌ Acetaldehyde [cytoplasm]. Acetaldehyde Mitochondrial Diffusion, no gene assigned. PMID 9028626.
- H+ [cytoplasm] + Acetone [cytoplasm] ⇌ H+ [mitochondrion] + Acetone [mitochondrion]. Acetone Mitochondrial Transport via Proton Symport, encoded by SLC16A1.
- Acetone [mitochondrion] → Acetone [extracellular]. Free Diffusion, no gene assigned. PMID 4358819.
- H+ [cytoplasm] + Acetate [cytoplasm] ⇌ H+ [mitochondrion] + Acetate [mitochondrion]. Acetate Mitochondrial Transport via Proton Symport, no gene assigned. PMID 10198029, 15755952.
- Adenosine [cytoplasm] ⇌ Adenosine [mitochondrion]. Adenosine Faciliated Transport in Mitochondria, encoded by SLC29A1. PMID 10722669, 12838422, 14607828.
- S-Adenosyl-L-Methionine [cytoplasm] + S-Adenosyl-L-Homocysteine [mitochondrion] ⇌ S-Adenosyl-L-Homocysteine [cytoplasm] + S-Adenosyl-L-Methionine [mitochondrion]. S-Adenosyl-L-Methionine Reversible Transport, Mitochondrial, encoded by SLC25A26 or SLC25A26 or SLC25A26. PMID 14674884. Added by RS/TV (6/17/05)
- ADP [cytoplasm] + ATP [mitochondrion] → ATP [cytoplasm] + ADP [mitochondrion]. ADP/ATP Transporter, Mitochondrial (EC 3.6.3.14), encoded by SLC25A4 or SLC25A6 or SLC25A5. PMID 14598172.
- Beta-Alanine [cytoplasm] ⇌ Beta-Alanine [mitochondrion]. Beta-Alanine Reversible Mitochondrial Transport (Diffusion), no gene assigned. PMID 15304357.
- H+ [cytoplasm] + Biotin [cytoplasm] ⇌ H+ [mitochondrion] + Biotin [mitochondrion]. Biotin Reversible Transport via Proton Symport, Mitochondria, encoded by SLC16A1. PMID 12949353, 15121743, 16011464.
- H+ [cytoplasm] + Butyrate [cytoplasm] ⇌ H+ [mitochondrion] + Butyrate [mitochondrion]. Butyrate Mitochondrial Transport via Proton Symport, Reversible, encoded by SLC16A1.
- Cytidine-5'-Diphosphate-Diacylglycerol [cytoplasm] ⇌ Cytidine-5'-Diphosphate-Diacylglycerol [mitochondrion]. Intracellular Transport, no gene assigned. unknown mechanism, presumed diffusion NJ
- Cholesterol [lysosome] ⇌ Cholesterol [mitochondrion]. Cholesterol Intracellular Transport, encoded by STARD3. PMID 12070139, 12370263, 12770731.
- Cholesterol [endoplasmic_reticulum] ⇌ Cholesterol [mitochondrion]. Cholesterol Intracellular Transport, no gene assigned. PMID 12370263, 12770731.
- Cholesterol [cytoplasm] ⇌ Cholesterol [mitochondrion]. Cholesterol Intracellular Transport, no gene assigned. PMID 12370263, 12770731.
- L-Citrulline [mitochondrion] ⇌ L-Citrulline [cytoplasm]. Citrulline Mitochondrial Transport via Proton Antiport, encoded by SLC25A2 or SLC25A15. PMID 14598172.
- Cytidine [cytoplasm] ⇌ Cytidine [mitochondrion]. Cytidine Faciliated Transport in Mitochondria, encoded by SLC29A1. PMID 10722669, 12838422, 14607828.
- Deoxyguanosine [cytoplasm] ⇌ Deoxyguanosine [mitochondrion]. Deoyguanosine Transport in Mitochondria, no gene assigned. PMID 3696164.
- 7,8-Dihydrofolate [cytoplasm] ⇌ 7,8-Dihydrofolate [mitochondrion]. Dihydrofolate Reversible Mitochondrial Transport, no gene assigned. PMID 11375437.
- H+ [cytoplasm] + (R)-Lactate [cytoplasm] ⇌ H+ [mitochondrion] + (R)-Lactate [mitochondrion]. D-Lactate Transport, Mitochondrial, encoded by SLC16A1.
- Deoxycytidine-5'-Diphosphate [cytoplasm] + Deoxythymidine-5'-Diphosphate [mitochondrion] → Deoxycytidine-5'-Diphosphate [mitochondrion] + Deoxythymidine-5'-Diphosphate [cytoplasm]. Transport of dCDP via dTDP Antiport, encoded by SLC25A19. PMID 11226231.
- Deoxyguanosine-5'-Diphosphate [mitochondrion] + Deoxyuridine-5'-Triphosphate [cytoplasm] → Deoxyguanosine-5'-Diphosphate [cytoplasm] + Deoxyuridine-5'-Triphosphate [mitochondrion]. Transport of dUTP via dGDP Antiport, encoded by SLC25A19. PMID 11226231.
- Deoxyadenosine Diphosphate [cytoplasm] + Deoxythymidine-5'-Diphosphate [mitochondrion] → Deoxyadenosine Diphosphate [mitochondrion] + Deoxythymidine-5'-Diphosphate [cytoplasm]. Transport of dADP via dTDP Antiport, encoded by SLC25A19. PMID 11226231.
- Formate [mitochondrion] ⇌ Formate [cytoplasm]. Transport of Formate, Mitochondrial, no gene assigned.
- Sulfite [mitochondrion] + Fumarate [cytoplasm] ⇌ Sulfite [cytoplasm] + Fumarate [mitochondrion]. Fumarate:Sulfite Antiport, Mitochondrial, encoded by SLC25A10. PMID 14598172, 4441366.
- Fumarate [cytoplasm] + Sulfate [mitochondrion] ⇌ Fumarate [mitochondrion] + Sulfate [cytoplasm]. Fumarate:Sulfate Antiport, Mitochondrial, encoded by SLC25A10. PMID 14598172, 4441366.
- Orthophosphate [mitochondrion] + Fumarate [cytoplasm] ⇌ Orthophosphate [cytoplasm] + Fumarate [mitochondrion]. Fumarate Transport, Mitochondrial, encoded by SLC25A10. PMID 14598172, 3587497.
- Fumarate [cytoplasm] + Thiosulfate [mitochondrion] ⇌ Fumarate [mitochondrion] + Thiosulfate [cytoplasm]. Fumarate:Thiosulfate Antiport, Mitochondrial, encoded by SLC25A10. PMID 14598172, 4441366.
- Fumarate [cytoplasm] + Succinate [mitochondrion] ⇌ Succinate [cytoplasm] + Fumarate [mitochondrion]. Mitochondrial Carrier (Mc) Tcdb:2.A.29.2.2, encoded by SLC25A10. PMID 10585886, 14598172, 17173541, 18406340, 4424886, 4441366, 5099217, 8329439.
- Fumarate [cytoplasm] + (S)-Malate [mitochondrion] ⇌ (S)-Malate [cytoplasm] + Fumarate [mitochondrion]. Mitochondrial Carrier (Mc) Tcdb:2.A.29.2.2, encoded by SLC25A10. PMID 10585886, 14598172, 17173541, 18406340, 4424886, 4441366, 5099217, 8329439.
- 2-Oxoglutarate [mitochondrion] + (S)-Malate [cytoplasm] ⇌ 2-Oxoglutarate [cytoplasm] + (S)-Malate [mitochondrion]. Alpha-Ketoglutarate/Malate Transporter, encoded by SLC25A11 or SLC25A10. PMID 14598172.
- 2-Oxoglutarate [cytoplasm] + Succinate [mitochondrion] ⇌ 2-Oxoglutarate [mitochondrion] + Succinate [cytoplasm]. Mitochondrial Carrier (Mc) Tcdb:2.A.29.2.2, encoded by SLC25A10. PMID 10585886, 14598172, 17173541, 18406340, 4424886, 4441366, 5099217, 8329439.
- 2-Oxoglutarate [cytoplasm] + Citrate [mitochondrion] ⇌ 2-Oxoglutarate [mitochondrion] + Citrate [cytoplasm]. Mitochondrial Carrier (Mc) Tcdb:2.A.29.7.2, encoded by SLC25A1. PMID 14598172, 16919238, 17173541, 18406340, 8132483.
- 2-Oxoglutarate [cytoplasm] + Cis-Aconitate [mitochondrion] ⇌ 2-Oxoglutarate [mitochondrion] + Cis-Aconitate [cytoplasm]. Mitochondrial Carrier (Mc) Tcdb:2.A.29.7.2, encoded by SLC25A1. PMID 14598172, 16919238, 17173541, 18406340, 8132483.
- Citrate [mitochondrion] + Cis-Aconitate [cytoplasm] ⇌ Citrate [cytoplasm] + Cis-Aconitate [mitochondrion]. Mitochondrial Carrier (Mc) Tcdb:2.A.29.7.2, encoded by SLC25A1. PMID 14598172.
- Isocitric Acid [mitochondrion] + Cis-Aconitate [cytoplasm] ⇌ Isocitric Acid [cytoplasm] + Cis-Aconitate [mitochondrion]. Mitochondrial Carrier (Mc) Tcdb:2.A.29.7.2, encoded by SLC25A1. PMID 14598172.
- Succinate [cytoplasm] + Cis-Aconitate [mitochondrion] ⇌ Succinate [mitochondrion] + Cis-Aconitate [cytoplasm]. Mitochondrial Carrier (Mc) Tcdb:2.A.29.7.2, encoded by SLC25A1. PMID 14598172, 16919238, 17173541, 18406340, 8132483.
- (S)-Malate [cytoplasm] + Cis-Aconitate [mitochondrion] ⇌ (S)-Malate [mitochondrion] + Cis-Aconitate [cytoplasm]. Mitochondrial Carrier (Mc) Tcdb:2.A.29.7.2, encoded by SLC25A1. PMID 14598172, 16919238, 17173541, 18406340, 8132483.
- Oxalate [cytoplasm] + Cis-Aconitate [mitochondrion] ⇌ Cis-Aconitate [cytoplasm] + Oxalate [mitochondrion]. Mitochondrial Carrier (Mc) Tcdb:2.A.29.7.2, encoded by SLC25A1. PMID 14598172, 16919238, 17173541, 18406340, 8132483.
- H+ [cytoplasm] + 2-Oxoglutarate [mitochondrion] + Cis-Aconitate [cytoplasm] → H+ [mitochondrion] + 2-Oxoglutarate [cytoplasm] + Cis-Aconitate [mitochondrion]. Mitochondrial Carrier (Mc) Tcdb:2.A.29.7.2, encoded by SLC25A1. PMID 14598172.
- Phosphoenolpyruvate [cytoplasm] + Cis-Aconitate [mitochondrion] → Phosphoenolpyruvate [mitochondrion] + Cis-Aconitate [cytoplasm]. Mitochondrial Carrier (Mc) Tcdb:2.A.29.7.2, encoded by SLC25A1. PMID 14598172.
- H+ [cytoplasm] + Succinate [mitochondrion] + Cis-Aconitate [cytoplasm] → H+ [mitochondrion] + Succinate [cytoplasm] + Cis-Aconitate [mitochondrion]. Mitochondrial Carrier (Mc) Tcdb:2.A.29.7.2, encoded by SLC25A1. PMID 14598172.
- Orthophosphate [mitochondrion] + Succinate [cytoplasm] ⇌ Orthophosphate [cytoplasm] + Succinate [mitochondrion]. Succinate Transport, Mitochondrial, encoded by SLC25A10. PMID 14598172.
- Succinate [cytoplasm] + Sulfate [mitochondrion] ⇌ Sulfate [cytoplasm] + Succinate [mitochondrion]. Mitochondrial Carrier (Mc) Tcdb:2.A.29.2.2, encoded by SLC25A10. PMID 10585886, 14598172, 4424886, 4441366, 5099217, 8329439.
- (S)-Malate [cytoplasm] + Sulfate [mitochondrion] ⇌ (S)-Malate [mitochondrion] + Sulfate [cytoplasm]. Malate:Sulfate Antiport, Mitochondrial, encoded by SLC25A10. PMID 14598172, 4441366.
- Citrate [cytoplasm] + (S)-Malate [mitochondrion] ⇌ Citrate [mitochondrion] + (S)-Malate [cytoplasm]. Citrate Transport, Mitochondrial, encoded by SLC25A1. PMID 14598172. antiport with malate IF
- Citrate [cytoplasm] + Phosphoenolpyruvate [mitochondrion] ⇌ Phosphoenolpyruvate [cytoplasm] + Citrate [mitochondrion]. Citrate Transport, Mitochondrial, encoded by SLC25A1. PMID 14598172. antiport with PEP IF
- Citrate [cytoplasm] + Succinate [mitochondrion] ⇌ Citrate [mitochondrion] + Succinate [cytoplasm]. Mitochondrial Carrier (Mc) Tcdb:2.A.29.7.2, encoded by SLC25A1. PMID 14598172, 16919238, 17173541, 18406340, 8132483.
- Citrate [cytoplasm] + Isocitric Acid [mitochondrion] ⇌ Citrate [mitochondrion] + Isocitric Acid [cytoplasm]. Mitochondrial Carrier (Mc) Tcdb:2.A.29.7.2, encoded by SLC25A1. PMID 14598172.
- Citrate [mitochondrion] + Oxalate [cytoplasm] ⇌ Citrate [cytoplasm] + Oxalate [mitochondrion]. Mitochondrial Carrier (Mc) Tcdb:2.A.29.7.2, encoded by SLC25A1. PMID 14598172, 16919238, 17173541, 18406340, 8132483.
- H+ [cytoplasm] + 2-Oxoglutarate [mitochondrion] + Citrate [cytoplasm] → H+ [mitochondrion] + 2-Oxoglutarate [cytoplasm] + Citrate [mitochondrion]. Mitochondrial Carrier (Mc) Tcdb:2.A.29.7.2, encoded by SLC25A1. PMID 14598172.
- 2-Oxoglutarate [cytoplasm] + Orthophosphate [mitochondrion] → Orthophosphate [cytoplasm] + 2-Oxoglutarate [mitochondrion]. Mitochondrial Carrier (Mc) Tcdb:2.A.29.2.7, encoded by SLC25A10. PMID 10585886, 14598172, 4424886, 4441366, 5099217, 8329439.
- H+ [cytoplasm] + 2-Oxoglutarate [mitochondrion] + Isocitric Acid [cytoplasm] → H+ [mitochondrion] + 2-Oxoglutarate [cytoplasm] + Isocitric Acid [mitochondrion]. Mitochondrial Carrier (Mc) Tcdb:2.A.29.7.2, encoded by SLC25A1. PMID 14598172.
- 2-Oxoglutarate [mitochondrion] + Reduced Glutathione [cytoplasm] ⇌ 2-Oxoglutarate [cytoplasm] + Reduced Glutathione [mitochondrion]. Mitochondrial Carrier (Mc) Tcdb:2.A.29.2.1, encoded by SLC25A11. PMID 15845418.
- Orthophosphate [mitochondrion] + Reduced Glutathione [cytoplasm] ⇌ Orthophosphate [cytoplasm] + Reduced Glutathione [mitochondrion]. Mitochondrial Carrier (Mc) Tcdb:2.A.29.2.7, encoded by SLC25A10. PMID 15845418, 16600197, 9639574.
- Isocitric Acid [mitochondrion] + (S)-Malate [cytoplasm] ⇌ (S)-Malate [mitochondrion] + Isocitric Acid [cytoplasm]. Mitochondrial Carrier (Mc) Tcdb:2.A.29.7.2, encoded by SLC25A1. PMID 14598172, 16919238, 17173541, 18406340, 8132483.
- Isocitric Acid [mitochondrion] + Succinate [cytoplasm] ⇌ Isocitric Acid [cytoplasm] + Succinate [mitochondrion]. Mitochondrial Carrier (Mc) Tcdb:2.A.29.7.2, encoded by SLC25A1. PMID 14598172, 16919238, 17173541, 18406340, 8132483.
- Isocitric Acid [mitochondrion] + Oxalate [cytoplasm] ⇌ Isocitric Acid [cytoplasm] + Oxalate [mitochondrion]. Mitochondrial Carrier (Mc) Tcdb:2.A.29.7.2, encoded by SLC25A1. PMID 14598172, 16919238, 17173541, 18406340, 8132483.
- H+ [cytoplasm] + Isocitric Acid [cytoplasm] + Succinate [mitochondrion] → H+ [mitochondrion] + Isocitric Acid [mitochondrion] + Succinate [cytoplasm]. Mitochondrial Carrier (Mc) Tcdb:2.A.29.7.2, encoded by SLC25A1. PMID 14598172.
- Phosphoenolpyruvate [cytoplasm] + Isocitric Acid [mitochondrion] → Phosphoenolpyruvate [mitochondrion] + Isocitric Acid [cytoplasm]. Mitochondrial Carrier (Mc) Tcdb:2.A.29.7.2, encoded by SLC25A1. PMID 14598172.
- H+ [cytoplasm] + (S)-Malate [mitochondrion] + Isocitric Acid [cytoplasm] → H+ [mitochondrion] + Isocitric Acid [mitochondrion] + (S)-Malate [cytoplasm]. Mitochondrial Carrier (Mc) Tcdb:2.A.29.7.2, encoded by SLC25A1. PMID 14598172.
- Sulfite [mitochondrion] + (S)-Malate [cytoplasm] ⇌ Sulfite [cytoplasm] + (S)-Malate [mitochondrion]. Malate:Sulfite Antiport, Mitochondrial, encoded by SLC25A10. PMID 14598172, 4441366.
- Orthophosphate [mitochondrion] + (S)-Malate [cytoplasm] ⇌ Orthophosphate [cytoplasm] + (S)-Malate [mitochondrion]. Malate Transport, Mitochondrial, encoded by SLC25A10. PMID 14598172.
- (S)-Malate [cytoplasm] + Thiosulfate [mitochondrion] ⇌ (S)-Malate [mitochondrion] + Thiosulfate [cytoplasm]. Malate:Thiosulfate Antiport, Mitochondrial, encoded by SLC25A10. PMID 14598172, 4441366.
- H+ [cytoplasm] + (S)-Malate [mitochondrion] + Cis-Aconitate [cytoplasm] → H+ [mitochondrion] + (S)-Malate [cytoplasm] + Cis-Aconitate [mitochondrion]. Mitochondrial Carrier (Mc) Tcdb:2.A.29.7.2, encoded by SLC25A1. PMID 14598172.
- H+ [cytoplasm] + Citrate [cytoplasm] + (S)-Malate [mitochondrion] → H+ [mitochondrion] + Citrate [mitochondrion] + (S)-Malate [cytoplasm]. HMR 4964, encoded by SLC25A1. PMID 14598172, 18406340, 8132483, 16919238, 17173541.
- Sulfite [mitochondrion] + Succinate [cytoplasm] ⇌ Sulfite [cytoplasm] + Succinate [mitochondrion]. Mitochondrial Carrier (Mc) Tcdb:2.A.29.2.2, encoded by SLC25A10. PMID 10585886, 14598172, 4424886, 4441366, 5099217, 8329439.
- Sulfite [mitochondrion] + Malonate [cytoplasm] ⇌ Sulfite [cytoplasm] + Malonate [mitochondrion]. Mitochondrial Carrier (Mc) Tcdb:2.A.29.2.2, encoded by SLC25A10. PMID 10585886, 14598172, 4424886, 4441366, 5099217, 8329439.
- Orthophosphate [mitochondrion] + Malonate [cytoplasm] ⇌ Orthophosphate [cytoplasm] + Malonate [mitochondrion]. Mitochondrial Carrier (Mc) Tcdb:2.A.29.2.2, encoded by SLC25A10. PMID 10585886, 14598172, 4424886, 4441366, 5099217, 8329439.
- Sulfate [mitochondrion] + Malonate [cytoplasm] ⇌ Sulfate [cytoplasm] + Malonate [mitochondrion]. Mitochondrial Carrier (Mc) Tcdb:2.A.29.2.2, encoded by SLC25A10. PMID 10585886, 14598172, 4424886, 4441366, 5099217, 8329439.
- H+ [cytoplasm] + Citrate [cytoplasm] + Succinate [mitochondrion] → H+ [mitochondrion] + Citrate [mitochondrion] + Succinate [cytoplasm]. Mitochondrial Carrier (Mc) Tcdb:2.A.29.7.2, encoded by SLC25A1. PMID 14598172.
- H+ [cytoplasm] + Isocitric Acid [cytoplasm] + Oxalate [mitochondrion] → H+ [mitochondrion] + Isocitric Acid [mitochondrion] + Oxalate [cytoplasm]. Mitochondrial Carrier (Mc) Tcdb:2.A.29.7.2, encoded by SLC25A1. PMID 14598172.
- Orthophosphate [mitochondrion] + Oxalate [cytoplasm] ⇌ Orthophosphate [cytoplasm] + Oxalate [mitochondrion]. Mitochondrial Carrier (Mc) Tcdb:2.A.29.2.7, encoded by SLC25A10. PMID 10585886, 14598172, 4424886, 4441366, 5099217, 8329439.
- H+ [cytoplasm] + Citrate [cytoplasm] + Oxalate [mitochondrion] → H+ [mitochondrion] + Citrate [mitochondrion] + Oxalate [cytoplasm]. Mitochondrial Carrier (Mc) Tcdb:2.A.29.7.2, encoded by SLC25A1. PMID 14598172.
- H+ [cytoplasm] + Cis-Aconitate [cytoplasm] + Oxalate [mitochondrion] → H+ [mitochondrion] + Oxalate [cytoplasm] + Cis-Aconitate [mitochondrion]. Mitochondrial Carrier (Mc) Tcdb:2.A.29.7.2, encoded by SLC25A1. PMID 14598172.
- Glycerol [cytoplasm] ⇌ Glycerol [mitochondrion]. Transport of Glycerol, no gene assigned.
- L-Isoleucine [cytoplasm] ⇌ L-Isoleucine [mitochondrion]. Transport of Isoleucine, Mitochondrial, no gene assigned. PMID 11004451.
- L-Leucine [cytoplasm] ⇌ L-Leucine [mitochondrion]. Transport of L-Leucine, Mitochondrial, no gene assigned. PMID 11004451.
- H+ [cytoplasm] + (S)-Lactate [cytoplasm] → H+ [mitochondrion] + (S)-Lactate [mitochondrion]. Transport of L-Lactate, Mitochondrial, encoded by SLC16A1.
- N-Acetyl-L-Aspartate [mitochondrion] → N-Acetyl-L-Aspartate [cytoplasm]. N-Acetyl-L-Aspartate Transport (Mitochondria to Cytosol), no gene assigned. PMID 11279290.
- Superoxide [cytoplasm] ⇌ Superoxide [mitochondrion]. Transport of peroxide Anion via Diffusion, Mitochondrial, no gene assigned. PMID 12939409.
- Oxygen [cytoplasm] ⇌ Oxygen [mitochondrion]. Transport of Oxygen, (Diffusion), no gene assigned. PMID 2551143.
- H2O [cytoplasm] + ATP [cytoplasm] + Phosphatidylcholine [mitochondrion] → H+ [cytoplasm] + ADP [cytoplasm] + Orthophosphate [cytoplasm] + Phosphatidylcholine [cytoplasm]. Phosphatidylcholine Flippase (EC 3.6.3.1), encoded by ATP10A. PMID 10856717, 11353404.
- Protoheme [mitochondrion] ⇌ Protoheme [cytoplasm]. Transport of Heme, no gene assigned. TDV changed name to"tm" to indicate mitochondrial transport NCD
- H2O [cytoplasm] + ATP [cytoplasm] + Phosphatidylserine [cytoplasm] → H+ [cytoplasm] + ADP [cytoplasm] + Orthophosphate [cytoplasm] + Phosphatidylserine [mitochondrion]. Phosphatidylserine Flippase, encoded by ATP8A1 or ATP10A. PMID 10198212, 10856717, 11353404.
- H+ [cytoplasm] + Pyruvate [cytoplasm] ⇌ H+ [mitochondrion] + Pyruvate [mitochondrion]. Pyruvate Mitochondrial Transport via Proton Symport, encoded by SLC16A1. PMID 14598172, 6987111. IF changed name from "tm" to "t2m" - NCD
- 5,6,7,8-Tetrahydrofolate [cytoplasm] ⇌ 5,6,7,8-Tetrahydrofolate [mitochondrion]. 5, 6, 7, 8-Tetrahydrofolate Transport, Diffusion, Mitochondrial, no gene assigned. PMID 11375437.
- Thymidine [cytoplasm] ⇌ Thymidine [mitochondrion]. Thymd Transport, encoded by SLC29A1. PMID 10722669, 12838422, 14607828.
- Uridine [cytoplasm] ⇌ Uridine [mitochondrion]. Uridine Faciliated Transport in Mitochondria, encoded by SLC29A1. PMID 10722669, 12838422, 14607828.
- L-Valine [cytoplasm] ⇌ L-Valine [mitochondrion]. Valine Reversible Mitochondrial Transport, no gene assigned. PMID 11004451.
- GTP [cytoplasm] + GDP [mitochondrion] ⇌ GDP [cytoplasm] + GTP [mitochondrion]. Mitochondrial Carrier (Mc) Tcdb:2.A.29.21.1, encoded by SLC25A6. PMID 11078702.
- 3-Phospho-D-Glycerate [mitochondrion] → 3-Phospho-D-Glycerate [cytoplasm]. Postulated Transport Reaction, no gene assigned. PMID 4358819.
- Bicarbonate [cytoplasm] ⇌ Bicarbonate [mitochondrion]. Free Diffusion, no gene assigned. PMID 911815.
- Pantetheine [mitochondrion] ⇌ Pantetheine [cytoplasm]. Facilitated Diffusion, no gene assigned. PMID 15975683.
- L-Tyrosine [cytoplasm] → L-Tyrosine [mitochondrion]. Vesicular Transport, no gene assigned. PMID 10049700, 10574970, 11389679, 11557028, 11564694, 12824232, 12930836, 14574404, 16288981, 911815.
- L-Serine [cytoplasm] → L-Serine [mitochondrion]. Transport Reaction, no gene assigned. PMID 12930836, 16288981, 911815.
- H+ [cytoplasm] + L-Phenylalanine [cytoplasm] → H+ [mitochondrion] + L-Phenylalanine [mitochondrion]. Transport Reaction, no gene assigned. PMID 17603022, 6240978, 7876265.
- Octadecenoyl Coenzyme A (N-C18:1 Coenzyme A) [cytoplasm] ⇌ Octadecenoyl Coenzyme A (N-C18:1 Coenzyme A) [mitochondrion]. Postulated Transport Reaction, no gene assigned.
- Palmitoleyl Coenzyme A [cytoplasm] ⇌ Palmitoleyl Coenzyme A [mitochondrion]. Postulated Transport Reaction, no gene assigned.
- Deoxyadenosine Triphosphate [cytoplasm] → Deoxyadenosine Triphosphate [mitochondrion]. Transport of dATP into Mitochondria, no gene assigned. PMID 16816105, 17403938.
- Glycolate [mitochondrion] ⇌ Glycolate [cytoplasm]. Transport of Glycolate, Mitochondrial, no gene assigned. Glycolic acid (or hydroxyacetic acid) is the smallest alpha-hydroxy acid (AHA). In its pure form, glycolic acid is a colorless crystalline solid. Due to its excellent capability to penetrate skin, glycolic acid finds applications in skin care products, most often as a chemical peel. Glycolic acid is also used for tattoo removal.
- Phenylacetylglycine [mitochondrion] ⇌ Phenylacetylglycine [cytoplasm]. Transport of Phenylacetylglycine, Mitochondrial, no gene assigned. No evidence found for such reaction, added for resolving deadend
- Phenylacetaldehyde [cytoplasm] ⇌ Phenylacetaldehyde [mitochondrion]. Intracellular Transport of Pacald, no gene assigned. No evidence found for such reaction, added for resolving deadend
- Phosphatidate [cytoplasm] ⇌ Phosphatidate [mitochondrion]. Transport of Phosphatidate, Mitochondrial, no gene assigned. PMID 22041191. taken from adipocyte model
- Methylmalonate [mitochondrion] ⇌ Methylmalonate [cytoplasm]. Transport of Methylmalonate, Mitochondrial, no gene assigned. PMID 22041191. taken from adipocyte model
- H+ [cytoplasm] + 3-(4-Hydroxyphenyl)Lactate [cytoplasm] ⇌ H+ [mitochondrion] + 3-(4-Hydroxyphenyl)Lactate [mitochondrion]. Transport of 3-(4-Hydroxyphenyl)Lactate, Mitochondrial, no gene assigned.
- 3-Hydroxypropionate [cytoplasm] ⇌ 3-Hydroxypropionate [mitochondrion]. Transport of 3-Hydroxypropionate, Mitochondrial, no gene assigned.
- H+ [mitochondrion] + Lipoamide [mitochondrion] ⇌ H+ [cytoplasm] + Lipoamide [cytoplasm]. Transport of Lipoamide, Mitochondrial, no gene assigned.
- Phosphatidylglycerol [mitochondrion] ⇌ Phosphatidylglycerol [cytoplasm]. Transport of Phosphatidylglycerol, Endoplasmatic Reticulum, no gene assigned.
- H+ [mitochondrion] + Keto-Phenylpyruvate [mitochondrion] ⇌ H+ [cytoplasm] + Keto-Phenylpyruvate [cytoplasm]. Transport of Phenylpyruvate via Proton Symport, Mitochondrial, encoded by MPC1 and MPC2. PMID 22883228, 25748677. The authors conclude that mMpc1 and mMpc2 are essential components of the MPC in mammalian mitochondrial. Later it was determined that transport occurs primarily with symport of proton. Our current understanding is that two proteins, mitochondrial pyruvate carriers MPC1 and MPC2, form a hetero-oligomeric complex in the IMM to facilitate pyruvate transport. This step is required for mitochondrial pyruvate oxidation and carboxylation-critical reactions in intermediary metabolism that are dysregulated in several common diseases.
- 2-Methylbutyrylglycine [mitochondrion] → 2-Methylbutyrylglycine [cytoplasm]. 2-Methylbutyrylglycine Transport, Mitochondrial, no gene assigned. Normal human urine contains small amounts (less than 4 mg/g of creatinine) of 2-ethylhydracrylic acid, formed, we believe, by a previously undisclosed endogenous catabolic pathway for the oxidation of a newly described series of R metabolites of isoleucine. 2. Urinary excretion of 2-ethylhydracrylic acid is variably increased in defects of isoleucine oxidation at distal steps in the catabolic pathway (3-oxoacyl-CoA thiolase deficiency and methylmalonyl-CoA mutase deficiency) and is diminished when proximal steps of the oxidative pathway are blocked as in branched-chain oxo acid decarboxylase d
- 3-Methylcrotonoylglycine [mitochondrion] → 3-Methylcrotonoylglycine [cytoplasm]. 3-Methyl-Crotonyl-Glycine Transport, Mitochondrial, no gene assigned.